galactolipid synthesis, prokaryotic pathway in an organism or community that the file does not name
Subsystem of Model Exported from COBRA Toolbox (emilpaulitz/PCM), a genome-scale metabolic model of an organism or community that the file does not name. It holds 18 reactions and 3 genes.

- UDP-alpha-D-galactose [chloroplast] + [GL0201] DG(16:0/16:0) [chloroplastMembrane] => Uridine diphosphate [chloroplast] + H+, proton [chloroplast] + [GL0501] MGDG(16:0/16:0) [chloroplastMembrane]. monogalactosyldiacylglycerol synthase (EC 2.4.1.46), no gene assigned. PMID 11553816.
- O2, oxygen [chloroplast] + 2 H+, proton [chloroplast] + 2 Reduced ferredoxin [chloroplast] + [GL0501] MGDG(16:0/16:0) [chloroplastMembrane] => 2 H2O, water [chloroplast] + 2 Oxidized ferredoxin [chloroplast] + [GL0501] MGDG(16:0/16:1(7Z)) [chloroplastMembrane]. palmitoyl-(glycerolipid) 7-desaturase (EC 1.14.19.42), encoded by LOC112294672. PMID 15579662.
- O2, oxygen [chloroplast] + 2 H+, proton [chloroplast] + 2 Reduced ferredoxin [chloroplast] + [GL0501] MGDG(16:0/16:1(7Z)) [chloroplastMembrane] => 2 H2O, water [chloroplast] + 2 Oxidized ferredoxin [chloroplast] + [GL0501] MGDG(16:1(7Z)/16:1(7Z)) [chloroplastMembrane]. palmitoyl-(glycerolipid) 7-desaturase (EC 1.14.19.42), encoded by LOC112294672. PMID 15579662.
- O2, oxygen [chloroplast] + 2 H+, proton [chloroplast] + 2 Reduced ferredoxin [chloroplast] + [GL0501] MGDG(16:1(7Z)/16:1(7Z)) [chloroplastMembrane] => 2 H2O, water [chloroplast] + 2 Oxidized ferredoxin [chloroplast] + [GL0501] MGDG(16:1(7Z)/16:2(7Z,10Z)) [chloroplastMembrane]. omega-6 fatty acid desaturase, chloroplastic (EC 1.14.19.23), encoded by LOC112289446 or LOC112292746.
- O2, oxygen [chloroplast] + 2 H+, proton [chloroplast] + 2 Reduced ferredoxin [chloroplast] + [GL0501] MGDG(16:1(7Z)/16:2(7Z,10Z)) [chloroplastMembrane] => 2 H2O, water [chloroplast] + 2 Oxidized ferredoxin [chloroplast] + [GL0501] MGDG(16:2(7Z,10Z)/16:2(7Z,10Z)) [chloroplastMembrane]. omega-6 fatty acid desaturase, chloroplastic (EC 1.14.19.23), encoded by LOC112289446 or LOC112292746.
- O2, oxygen [chloroplast] + 2 H+, proton [chloroplast] + 2 Reduced ferredoxin [chloroplast] + [GL0501] MGDG(16:0/16:1(7Z)) [chloroplastMembrane] => 2 H2O, water [chloroplast] + 2 Oxidized ferredoxin [chloroplast] + [GL0501] MGDG(16:0/16:2(7Z,10Z)) [chloroplastMembrane]. omega-6 fatty acid desaturase, chloroplastic (EC 1.14.19.23), encoded by LOC112289446 or LOC112292746.
- O2, oxygen [chloroplast] + 2 H+, proton [chloroplast] + 2 Reduced ferredoxin [chloroplast] + [GL0501] MGDG(18:1(9Z)/16:0), prokaryotic [chloroplastMembrane] => 2 H2O, water [chloroplast] + 2 Oxidized ferredoxin [chloroplast] + [GL0501] MGDG(18:1(9Z)/16:1(7Z)), prokaryotic [chloroplastMembrane]. palmitoyl-(glycerolipid) 7-desaturase (EC 1.14.19.42), encoded by LOC112294672. PMID 15579662.
- O2, oxygen [chloroplast] + 2 H+, proton [chloroplast] + 2 Reduced ferredoxin [chloroplast] + [GL0501] MGDG(18:1(9Z)/16:1(7Z)), prokaryotic [chloroplastMembrane] => 2 H2O, water [chloroplast] + 2 Oxidized ferredoxin [chloroplast] + [GL0501] MGDG(18:2(9Z,12Z)/16:1(7Z)), prokaryotic [chloroplastMembrane]. omega-6 fatty acid desaturase, chloroplastic (EC 1.14.19.23), encoded by LOC112289446 or LOC112292746.
- O2, oxygen [chloroplast] + 2 H+, proton [chloroplast] + 2 Reduced ferredoxin [chloroplast] + [GL0501] MGDG(18:2(9Z,12Z)/16:1(7Z)), prokaryotic [chloroplastMembrane] => 2 H2O, water [chloroplast] + 2 Oxidized ferredoxin [chloroplast] + [GL0501] MGDG(18:2(9Z,12Z)/16:2(7Z,10Z)), prokaryotic [chloroplastMembrane]. omega-6 fatty acid desaturase, chloroplastic (EC 1.14.19.23), encoded by LOC112289446 or LOC112292746.
- O2, oxygen [chloroplast] + 2 H+, proton [chloroplast] + 2 Reduced ferredoxin [chloroplast] + [GL0501] MGDG(18:2(9Z,12Z)/16:2(7Z,10Z)), prokaryotic [chloroplastMembrane] => 2 H2O, water [chloroplast] + 2 Oxidized ferredoxin [chloroplast] + [GL0501] MGDG(18:2(9Z,12Z)/16:3(7Z,10Z,13Z)), prokaryotic [chloroplastMembrane]. sn-2 acyl-lipid omega-3 desaturase, chloroplastic (EC 1.14.19.35), no gene assigned. PMID 15545277.
- UDP-alpha-D-galactose [chloroplast] + [GL0501] MGDG(18:2(9Z,12Z)/16:1(7Z)), prokaryotic [chloroplastMembrane] => Uridine diphosphate [chloroplast] + H+, proton [chloroplast] + [GL0501] DGDG(18:2(9Z,12Z)/16:1(7Z)), prokaryotic [chloroplastMembrane]. digalactosyldiacylglycerol synthase (EC 2.4.1.241), no gene assigned.
- O2, oxygen [chloroplast] + 2 H+, proton [chloroplast] + 2 Reduced ferredoxin [chloroplast] + [GL0501] MGDG(18:1(9Z)/16:1(7Z)), prokaryotic [chloroplastMembrane] => 2 H2O, water [chloroplast] + 2 Oxidized ferredoxin [chloroplast] + [GL0501] MGDG(18:1(9Z)/16:2(7Z,10Z)), prokaryotic [chloroplastMembrane]. omega-6 fatty acid desaturase, chloroplastic (EC 1.14.19.23), encoded by LOC112289446 or LOC112292746.
- O2, oxygen [chloroplast] + 2 H+, proton [chloroplast] + 2 Reduced ferredoxin [chloroplast] + [GL0501] MGDG(18:1(9Z)/16:2(7Z,10Z)), prokaryotic [chloroplastMembrane] => 2 H2O, water [chloroplast] + 2 Oxidized ferredoxin [chloroplast] + [GL0501] MGDG(18:2(9Z,12Z)/16:2(7Z,10Z)), prokaryotic [chloroplastMembrane]. omega-6 fatty acid desaturase, chloroplastic (EC 1.14.19.23), encoded by LOC112289446 or LOC112292746.
- O2, oxygen [chloroplast] + 2 H+, proton [chloroplast] + 2 Reduced ferredoxin [chloroplast] + [GL0501] DGDG(18:1(9Z)/16:0), prokaryotic [chloroplastMembrane] => 2 H2O, water [chloroplast] + 2 Oxidized ferredoxin [chloroplast] + [GL0501] DGDG(18:2(9Z,12Z)/16:0), prokaryotic [chloroplastMembrane]. omega-6 fatty acid desaturase, chloroplastic (EC 1.14.19.23), encoded by LOC112289446 or LOC112292746.
- O2, oxygen [chloroplast] + 2 H+, proton [chloroplast] + 2 Reduced ferredoxin [chloroplast] + [GL0501] DGDG(18:1(9Z)/16:2(7Z,10Z)), prokaryotic [chloroplastMembrane] => 2 H2O, water [chloroplast] + 2 Oxidized ferredoxin [chloroplast] + [GL0501] DGDG(18:2(9Z,12Z)/16:2(7Z,10Z)), prokaryotic [chloroplastMembrane]. omega-6 fatty acid desaturase, chloroplastic (EC 1.14.19.23), encoded by LOC112289446 or LOC112292746.
- O2, oxygen [chloroplast] + 2 H+, proton [chloroplast] + 2 Reduced ferredoxin [chloroplast] + [GL0501] DGDG(16:1(7Z)/16:1(7Z)) [chloroplastMembrane] => 2 H2O, water [chloroplast] + 2 Oxidized ferredoxin [chloroplast] + [GL0501] DGDG(16:1(7Z)_16:2(7Z,10Z)) [chloroplastMembrane]. omega-6 fatty acid desaturase, chloroplastic (EC 1.14.19.23), encoded by LOC112289446 or LOC112292746.
- O2, oxygen [chloroplast] + 2 H+, proton [chloroplast] + 2 Reduced ferredoxin [chloroplast] + [GL0501] DGDG(16:1(7Z)_16:2(7Z,10Z)) [chloroplastMembrane] => 2 H2O, water [chloroplast] + 2 Oxidized ferredoxin [chloroplast] + [GL0501] DGDG(16:2(7Z,10Z)/16:2(7Z,10Z)) [chloroplastMembrane]. omega-6 fatty acid desaturase, chloroplastic (EC 1.14.19.23), encoded by LOC112289446 or LOC112292746.
- UDP-alpha-D-galactose [chloroplast] + [GL0201] DG(18:1(9Z)/16:0), prokaryotic [chloroplastMembrane] => Uridine diphosphate [chloroplast] + H+, proton [chloroplast] + [GL0501] MGDG(18:1(9Z)/16:0), prokaryotic [chloroplastMembrane]. monogalactosyldiacylglycerol synthase (EC 2.4.1.46), no gene assigned. PMID 11553816.